One subsystem of 374_genome (pavan-kumar-s/community_modelling), a genome-scale metabolic model of an organism or community that the file does not name: 18 reactions and 8 genes.

reaction | equation | compartment | EC | gene rule | PMID
2-phospho-D-glycerate hydro-lyase (phosphoenolpyruvate-forming) | 2-Phospho-D-glycerate <=> H2O + Phosphoenolpyruvate | cytosol | 4.2.1.11 | NODE_1_51700_52986 | -
D-Fructose-1,6-bisphosphate 1-phosphohydrolase | H2O + D-fructose-1,6-bisphosphate => Phosphate + D-fructose-6-phosphate | cytosol | 3.1.3.11 | NODE_1_583961_582120 | -
D-glucose-6-phosphate aldose-ketose-isomerase | D-glucose-6-phosphate <=> D-fructose-6-phosphate | cytosol | 5.3.1.9 | NODE_2_343048_341384 | -
beta-D-Glucose 6-phosphate ketol-isomerase | beta-D-Glucose 6-phosphate <=> D-fructose-6-phosphate | cytosol | 5.3.1.9 | NODE_2_343048_341384 | -
D-fructose-1,6-bisphosphate D-glyceraldehyde-3-phosphate-lyase (glycerone-phosphate-forming) | D-fructose-1,6-bisphosphate <=> Glycerone-phosphate + Glyceraldehyde3-phosphate | cytosol | 4.1.2.13, 4.1.2.7 | NODE_2_430677_429817 | -
D-glyceraldehyde-3-phosphate aldose-ketose-isomerase | Glyceraldehyde3-phosphate <=> Glycerone-phosphate | cytosol | 5.3.1.1 | NODE_2_388238_387531 | -
Sedoheptulose 1,7-bisphosphate D-glyceraldehyde-3-phosphate-lyase | Sedoheptulose 1,7-bisphosphate <=> Glycerone-phosphate + D-Erythrose4-phosphate | cytosol | 4.1.2.13, 4.1.2.7 | NODE_2_430677_429817 | -
D-Fructose 1-phosphate D-glyceraldehyde-3-phosphate-lyase | D-fructose-1-phosphate <=> Glycerone-phosphate + D-Glyceraldehyde | cytosol | 4.1.2.13, 4.1.2.7 | NODE_2_430677_429817 | -
beta-D-fructose-1,6-bisphosphate D-glyceraldehyde-3-phosphate-lyase (glycerone-phosphate-forming) | 1,6-di-O-phosphonato-beta-D-fructofuranose <=> Glycerone-phosphate + Glyceraldehyde3-phosphate | cytosol | 4.1.2.13, 4.1.2.7 | NODE_2_430677_429817 | -
D-Glyceraldehyde-3-phosphate:NAD+ oxidoreductase(phosphorylating) | Phosphate + NAD + Glyceraldehyde3-phosphate <=> H+ + NADH + 1,3-Bisphospho-D-glycerate | cytosol | 1.2.1.12 | NODE_2_390593_389577 | -
ATP:3-phospho-D-glycerate 1-phosphotransferase | ATP + 3-Phosphoglycerate <=> ADP + 1,3-Bisphospho-D-glycerate | cytosol | 2.7.2.3 | NODE_2_389421_388243 | -
2,3-bisphospho-D-glycerate 2-phosphohydrolase | H2O + DPG => 2 H+ + Phosphate + 3-Phosphoglycerate | cytosol | 5.4.2.11, 3.1.3.13 | - | -
2-Phospho-D-glycerate 2,3-phosphomutase | 2-Phospho-D-glycerate <=> 3-Phosphoglycerate | cytosol | 5.4.2.12 | NODE_2_387471_385933 | -
alpha-D-Glucose 6-phosphate ketol-isomerase | D-glucose-6-phosphate <=> beta-D-Glucose 6-phosphate | cytosol | 5.3.1.9 | NODE_2_343048_341384 | -
3-Phospho-D-erythronate hydro-lyase | 3-Phospho-D-erythronate <=> H2O + Phosphoenol-4-deoxy-3-tetrulosonate | cytosol | 4.2.1.11 | NODE_1_51700_52986 | -
alpha-D-Glucose 6-phosphate ketol-isomerase | 6-O-phosphonato-alpha-D-glucopyranose <=> 6-O-phosphonato-beta-D-fructofuranose | cytosol | 5.3.1.9 | NODE_2_343048_341384 | -
beta-D-Fructose 1,6-bisphosphate 1-phosphohydrolase | H2O + 1,6-di-O-phosphonato-beta-D-fructofuranose => Phosphate + 6-O-phosphonato-beta-D-fructofuranose | cytosol | 3.1.3.11 | NODE_1_583961_582120 | -
Fructose-bisphosphatase | H2O + 1,6-di-O-phosphonato-beta-D-fructofuranose => Phosphate + D-fructose-6-phosphate | cytosol | 3.1.3.11 | NODE_1_583961_582120 | -

Genes: NODE_1_51700_52986, NODE_1_583961_582120, NODE_2_343048_341384, NODE_2_388238_387531, NODE_2_390593_389577, NODE_2_430677_429817, NODE_2_389421_388243, NODE_2_387471_385933

Subsystem: gluconeogenesis III